A KEGG organism pathway
Organism: Trypanosoma brucei gambiense (Eukaryotes > Protists > Euglenozoa > Kinetoplasts)
The steps and any description are KEGG's general ones. This genome's genes are matched to them by orthology.

Reaction sequence 1
(1) alpha-D-Glucose => alpha-D-Glucose 6-phosphate. ATP + alpha-D-Glucose <=> ADP + alpha-D-Glucose 6-phosphate (R01786, EC 2.7.1.1). Catalysed by hexokinase: TbgDal_X2400, TbgDal_X2420.
(2) alpha-D-Glucose 6-phosphate <=> D-Fructose 6-phosphate (R13199, EC 5.3.1.9). Catalysed by glucose-6-phosphate isomerase: TbgDal_I2390.
(3) D-Fructose 6-phosphate => D-Fructose 1,6-bisphosphate. ATP + D-Fructose 6-phosphate <=> ADP + D-Fructose 1,6-bisphosphate (R00756, EC 2.7.1.11). Catalysed by 6-phosphofructokinase 1: TbgDal_III3430.
(4) D-Fructose 1,6-bisphosphate <=> Glycerone phosphate + D-Glyceraldehyde 3-phosphate (R01068, EC 4.1.2.13). Catalysed by fructose-bisphosphate aldolase, class I: TbgDal_X6830.
(5) Glycerone phosphate <=> D-Glyceraldehyde 3-phosphate. D-Glyceraldehyde 3-phosphate <=> Glycerone phosphate (R01015, EC 5.3.1.1). Catalysed by triosephosphate isomerase (TIM): TbgDal_XI6230.
(6) D-Glyceraldehyde 3-phosphate <=> 3-Phospho-D-glyceroyl phosphate. D-Glyceraldehyde 3-phosphate + Orthophosphate + NAD+ <=> 3-Phospho-D-glyceroyl phosphate + NADH + H+ (R01061, EC 1.2.1.12). Catalysed by glyceraldehyde 3-phosphate dehydrogenase (phosphorylating): TbgDal_IX5650, TbgDal_VI4080, TbgDal_VI4110, TbgDal_X8410.
(7) 3-Phospho-D-glyceroyl phosphate <=> 3-Phospho-D-glycerate. ATP + 3-Phospho-D-glycerate <=> ADP + 3-Phospho-D-glyceroyl phosphate (R01512, EC 2.7.2.3). Catalysed by phosphoglycerate kinase: TbgDal_I140, TbgDal_I150, TbgDal_I160.
(8) 3-Phospho-D-glycerate <=> 2-Phospho-D-glycerate. 2-Phospho-D-glycerate <=> 3-Phospho-D-glycerate (R01518, EC 5.4.2.12). Catalysed by 2,3-bisphosphoglycerate-independent phosphoglycerate mutase: TbgDal_X9710.
(9) 2-Phospho-D-glycerate <=> Phosphoenolpyruvate. 2-Phospho-D-glycerate <=> Phosphoenolpyruvate + H2O (R00658, EC 4.2.1.11). Catalysed by enolase 1/2/3: TbgDal_X3600, TbgDal_X3610, TbgDal_XI18450.
(10) Phosphoenolpyruvate => Pyruvate. ATP + Pyruvate <=> ADP + Phosphoenolpyruvate (R00200, EC 2.7.1.40). Catalysed by pyruvate kinase: TbgDal_X16510, TbgDal_X16520.

Reaction sequence 2
(1) Oxaloacetate => Phosphoenolpyruvate. ATP + Oxaloacetate <=> ADP + Phosphoenolpyruvate + CO2 (R00341, EC 4.1.1.49). Catalysed by phosphoenolpyruvate carboxykinase (ATP): TbgDal_II2340.
(2) Phosphoenolpyruvate <=> 2-Phospho-D-glycerate. Reaction R00658 (TbgDal_X3600, TbgDal_X3610, TbgDal_XI18450), as in step 9 of reaction sequence 1.
(3) 2-Phospho-D-glycerate <=> 3-Phospho-D-glycerate. Reaction R01518 (TbgDal_X9710), as in step 8 of reaction sequence 1.
(4) 3-Phospho-D-glycerate <=> 3-Phospho-D-glyceroyl phosphate. Reaction R01512 (TbgDal_I140, TbgDal_I150, TbgDal_I160), as in step 7 of reaction sequence 1.
(5) 3-Phospho-D-glyceroyl phosphate <=> D-Glyceraldehyde 3-phosphate. Reaction R01061 (TbgDal_IX5650, TbgDal_VI4080, TbgDal_VI4110, TbgDal_X8410), as in step 6 of reaction sequence 1.
(6) D-Glyceraldehyde 3-phosphate <=> Glycerone phosphate. Reaction R01015 (TbgDal_XI6230), as in step 5 of reaction sequence 1.
(7) Glycerone phosphate + D-Glyceraldehyde 3-phosphate <=> D-Fructose 1,6-bisphosphate. Reaction R01068 (TbgDal_X6830), as in step 4 of reaction sequence 1.
(8) D-Fructose 1,6-bisphosphate => D-Fructose 6-phosphate. D-Fructose 1,6-bisphosphate + H2O <=> D-Fructose 6-phosphate + Orthophosphate (R00762, EC 3.1.3.11). Catalysed by fructose-1,6-bisphosphatase I: TbgDal_IX4810.

Reaction sequence 3
(1) Pyruvate + Thiamin diphosphate => 2-(alpha-Hydroxyethyl)thiamine diphosphate. Pyruvate + Thiamin diphosphate <=> 2-(alpha-Hydroxyethyl)thiamine diphosphate + CO2 (R00014, EC 1.2.4.1). Catalysed by pyruvate dehydrogenase E1 component subunit alpha: TbgDal_X15320; pyruvate dehydrogenase E1 component subunit beta: TbgDal_III1650.
(2) 2-(alpha-Hydroxyethyl)thiamine diphosphate + Enzyme N6-(lipoyl)lysine <=> [Dihydrolipoyllysine-residue acetyltransferase] S-acetyldihydrolipoyllysine + Thiamin diphosphate (R03270, EC 1.2.4.1). Catalysed by pyruvate dehydrogenase E1 component subunit alpha: TbgDal_X15320; pyruvate dehydrogenase E1 component subunit beta: TbgDal_III1650.
(3) [Dihydrolipoyllysine-residue acetyltransferase] S-acetyldihydrolipoyllysine <=> Acetyl-CoA + Enzyme N6-(dihydrolipoyl)lysine. Acetyl-CoA + Enzyme N6-(dihydrolipoyl)lysine <=> CoA + [Dihydrolipoyllysine-residue acetyltransferase] S-acetyldihydrolipoyllysine (R02569, EC 2.3.1.12). Catalysed by pyruvate dehydrogenase E2 component (dihydrolipoyllysine-residue acetyltransferase): TbgDal_X2850, TbgDal_X9270.
  Alternative to steps 1-3: Pyruvate => Acetyl-CoA. Pyruvate + CoA + NAD+ <=> Acetyl-CoA + CO2 + NADH + H+ (R00209, EC 1.2.1.104). Catalysed by pyruvate dehydrogenase E1 component subunit alpha: TbgDal_X15320; pyruvate dehydrogenase E1 component subunit beta: TbgDal_III1650; dihydrolipoyl dehydrogenase: TbgDal_III4790, TbgDal_IV5230, TbgDal_VIII7640, TbgDal_XI18870; pyruvate dehydrogenase E2 component (dihydrolipoyllysine-residue acetyltransferase): TbgDal_X2850, TbgDal_X9270.
(4) Enzyme N6-(dihydrolipoyl)lysine <=> Enzyme N6-(lipoyl)lysine. Enzyme N6-(dihydrolipoyl)lysine + NAD+ <=> Enzyme N6-(lipoyl)lysine + NADH + H+ (R07618, EC 1.8.1.4). Catalysed by dihydrolipoyl dehydrogenase: TbgDal_III4790, TbgDal_IV5230, TbgDal_VIII7640, TbgDal_XI18870.

Further reactions
  beta-D-Glucose => beta-D-Glucose 6-phosphate. ATP + beta-D-Glucose <=> ADP + beta-D-Glucose 6-phosphate (R01600, EC 2.7.1.1). Catalysed by hexokinase: TbgDal_X2400, TbgDal_X2420.
  alpha-D-Glucose 6-phosphate <=> beta-D-Glucose 6-phosphate (R02739, EC 5.1.3.15, 5.3.1.9). Catalysed by glucose-6-phosphate 1-epimerase: TbgDal_IV1190; glucose-6-phosphate isomerase: TbgDal_I2390.
  alpha-D-Glucose 6-phosphate <=> beta-D-Fructose 6-phosphate (R02740, EC 5.3.1.9). Catalysed by glucose-6-phosphate isomerase: TbgDal_I2390.
  Pyruvate <=> Phosphoenolpyruvate. ATP + Pyruvate + Orthophosphate <=> AMP + Phosphoenolpyruvate + Diphosphate (R00206, EC 2.7.9.1). Catalysed by pyruvate, orthophosphate dikinase: TbgDal_XI7080.
  Acetate => Acetyl-CoA. ATP + Acetate + CoA <=> AMP + Diphosphate + Acetyl-CoA (R00235, EC 6.2.1.1). Catalysed by acetyl-CoA synthetase: TbgDal_VIII1970.
  Acetaldehyde <=> Acetate. Acetaldehyde + NAD+ + H2O <=> Acetate + NADH + H+ (R00710, EC 1.2.1.3). Catalysed by aldehyde dehydrogenase (NAD+): TbgDal_VI2840.
  Ethanol <=> Acetaldehyde. Ethanol + NADP+ <=> Acetaldehyde + NADPH + H+ (R00746, EC 1.1.1.2). Catalysed by alcohol dehydrogenase (NADP+): TbgDal_II3200.

Compounds on the reference map, across all species
Pyruvate; Acetyl-CoA; D-Glucose; Acetate; Oxaloacetate; Thiamin diphosphate; Phosphoenolpyruvate; Acetaldehyde; D-Fructose 6-phosphate; D-Glucose 1-phosphate; Glycerone phosphate; D-Glyceraldehyde 3-phosphate; (S)-Lactate; 3-Phospho-D-glycerate; beta-D-Glucose; 3-Phospho-D-glyceroyl phosphate; alpha-D-Glucose; D-Fructose 1,6-bisphosphate; Ethanol; 2-Phospho-D-glycerate; alpha-D-Glucose 6-phosphate; 2,3-Bisphospho-D-glycerate; beta-D-Glucose 6-phosphate; Salicin; 2-(alpha-Hydroxyethyl)thiamine diphosphate; Arbutin; Arbutin 6-phosphate; Salicin 6-phosphate; Enzyme N6-(lipoyl)lysine; Enzyme N6-(dihydrolipoyl)lysine; [Dihydrolipoyllysine-residue acetyltransferase] S-acetyldihydrolipoyllysine

Name of this pathway: Glycolysis / Gluconeogenesis - Trypanosoma brucei gambiense
KEGG pathway tbg00010
Class: Metabolism > Carbohydrate metabolism

Glycolysis is the process of converting glucose into pyruvate and generating small amounts of ATP (energy) and NADH (reducing power). It is a central pathway that produces important precursor metabolites: six-carbon compounds of glucose-6P and fructose-6P and three-carbon compounds of glycerone-P, glyceraldehyde-3P, glycerate-3P, phosphoenolpyruvate, and pyruvate. Acetyl-CoA, another important precursor metabolite, is produced by oxidative decarboxylation of pyruvate. When the enzyme genes of this pathway are examined in completely sequenced genomes, the reaction steps of three-carbon compounds from glycerone-P to pyruvate form a conserved core module, which is found in almost all organisms and which sometimes contains operon structures in bacterial genomes. Gluconeogenesis is a synthesis pathway of glucose from noncarbohydrate precursors. It is essentially a reversal of glycolysis with minor variations of alternative paths.

Modules complete in this genome
  Glycolysis, core module involving three-carbon compounds (M00002)
  Gluconeogenesis, oxaloacetate => fructose-6P (M00003)
  Glycolysis (Embden-Meyerhof pathway), glucose => pyruvate (M00001)
  Pyruvate oxidation, pyruvate => acetyl-CoA (M00307)

Related pathways
  Citrate cycle (TCA cycle); Pentose phosphate pathway; Starch and sucrose metabolism; Pyruvate metabolism; Propanoate metabolism
